One subsystem of Path2Models BMID000000140486, a genome-scale metabolic model of Legionella pneumophila (strain Lens): 18 reactions and 13 genes.
The model assigns no subsystems; reactions are grouped by the KEGG pathway of their KEGG reaction, so a group may be only a fragment of its pathway. Arrows are two-way because the pipeline did not curate directions.

1. D-fructose-1,6-bisphosphate D-glyceraldehyde-3-phosphate-lyase (glycerone-phosphate-forming), EC 4.1.2.13
   D-fructofuranose 1,6-bisphosphate(4-) ⇌ D-glyceraldehyde 3-phosphate + glycerone phosphate  (intracellular)
   Genes: lpl0511

2. 2-dehydro-3-deoxy-D-gluconate-6-phosphate D-glyceraldehyde-3-phosphate-lyase, EC 4.1.2.-, 4.1.2.14
   pyruvate + D-glyceraldehyde 3-phosphate ⇌ 2-dehydro-3-deoxy-6-phosphonato-D-gluconate(3-)  (intracellular)
   Genes: lpl0463

3. 6-Phospho-D-gluconate hydro-lyase(2-dehydro-3-deoxy-6-phospho-D-gluconate-forming), EC 4.2.1.12
   H2O + 2-dehydro-3-deoxy-6-phosphonato-D-gluconate(3-) ⇌ 6-phosphonatooxy-D-gluconate  (intracellular)
   Genes: lpl0461

4. 6-Phospho-D-glucono-1,5-lactone lactonohydrolase, EC 3.1.1.31
   H2O + 6-O-phosphono-D-glucono-1,5-lactone ⇌ H(+) + 6-phosphonatooxy-D-gluconate  (intracellular)
   Genes: lpl0460

5. 2-deoxy-D-ribose-5-phosphate acetaldehyde-lyase (D-glyceraldehyde-3-phosphate-forming), EC 4.1.2.4
   D-glyceraldehyde 3-phosphate + acetaldehyde ⇌ 2-deoxy-D-ribofuranose 5-phosphate(2-)  (intracellular)
   Genes: lpl1608

6. 2-deoxy-D-ribose 1-phosphate 1,5-phosphomutase, EC 5.4.2.7
   2-deoxy-alpha-D-ribose 1-phosphate(2-) ⇌ 2-deoxy-D-ribofuranose 5-phosphate(2-)  (intracellular)
   Genes: lpl0676

7. Sedoheptulose-7-phosphate:D-glyceraldehyde-3-phosphate glycolaldehyde transferase, EC 2.2.1.1
   sedoheptulose 7-phosphate(2-) + D-glyceraldehyde 3-phosphate ⇌ D-xylulose 5-phosphate(2-) + D-ribose 5-phosphate  (intracellular)
   Genes: lpl0139

8. ATP:D-ribose-5-phosphate diphosphotransferase, EC 2.7.6.1
   H(+) + AMP + 5-phosphoribosyl diphosphate ⇌ ATP + D-ribose 5-phosphate  (intracellular)
   Genes: lpl0588

9. D-Ribose 1,5-phosphomutase, EC 5.4.2.2, 5.4.2.7
   alpha-D-ribose 1-phosphate(2-) ⇌ D-ribose 5-phosphate  (intracellular)
   Genes: lpl0676

10. D-ribose-5-phosphate aldose-ketose-isomerase, EC 5.3.1.20, 5.3.1.6
   D-ribulose 5-phosphate(2-) ⇌ D-ribose 5-phosphate  (intracellular)
   Genes: lpl0093

11. D-Ribulose-5-phosphate 3-epimerase, EC 5.1.3.1
   D-xylulose 5-phosphate(2-) ⇌ D-ribulose 5-phosphate(2-)  (intracellular)
   Genes: lpl0701

12. D-Fructose 6-phosphate:D-glyceraldehyde-3-phosphate glycolaldehyde transferase, EC 2.2.1.1
   D-xylulose 5-phosphate(2-) + D-erythrose 4-phosphate(2-) ⇌ D-glyceraldehyde 3-phosphate + beta-D-fructofuranose 6-phosphate(2-)  (intracellular)
   Genes: lpl0139

13. ATP:D-fructose-6-phosphate 1-phosphotransferase, EC 2.7.1.11
   H(+) + D-fructofuranose 1,6-bisphosphate(4-) + ADP ⇌ ATP + beta-D-fructofuranose 6-phosphate(2-)  (intracellular)
   Genes: lpl1877

14. alpha-D-Glucose 6-phosphate ketol-isomerase, EC 5.3.1.9
   beta-D-fructofuranose 6-phosphate(2-) ⇌ alpha-D-glucose 6-phosphate(2-)  (intracellular)
   Genes: lpl0796

15. alpha-D-Glucose 6-phosphate ketol-isomerase, EC 5.1.3.15, 5.3.1.9
   alpha-D-glucose 6-phosphate(2-) ⇌ beta-D-glucose 6-phosphate(2-)  (intracellular)
   Genes: lpl0796

16. D-glucose-6-phosphate:NADP+ 1-oxidoreductase, EC 1.1.1.49
   H(+) + 6-O-phosphono-D-glucono-1,5-lactone + NADPH ⇌ NADP(+) + beta-D-glucose 6-phosphate(2-)  (intracellular)
   Genes: lpl0459

17. D-Fructose-1,6-bisphosphate 1-phosphohydrolase, EC 3.1.3.11
   H2O + D-fructofuranose 1,6-bisphosphate(4-) ⇌ beta-D-fructofuranose 6-phosphate(2-) + phosphate  (intracellular)
   Genes: lpl1877

18. ADP:D-fructose-6-phosphate 1-phosphotransferase, EC 2.7.1.146
   H(+) + AMP + D-fructofuranose 1,6-bisphosphate(4-) ⇌ ADP + beta-D-fructofuranose 6-phosphate(2-)  (intracellular)
   Genes: lpl1877

Subsystem: Pentose phosphate pathway